Alanine and aspartate metabolism in Mycobacterium abscessus 5S 0921
Subsystem of AGORA2 Mycobacterium abscessus 5S 0921, a genome-scale metabolic model of Mycobacterium abscessus 5S 0921, version 2.01. It holds 9 reactions and 14 genes.
Reactions are grouped by the subsystem they have in other AGORA2 strains.

- L-alanine + Water + Nicotinamide adenine dinucleotide => proton + Nicotinamide adenine dinucleotide - reduced + Ammonium + Pyruvate in the cytoplasm. L-alanine dehydrogenase (EC 1.4.1.1), encoded by 1001732.3.3174.peg.
- 2-methyl-3-oxopropanoate + L-alanine <=> (S)-3-aminoisobutyric acid + Pyruvate in the cytoplasm. ala-L[c]:3-oxopropanoate aminotransferase (EC 2.6.1.18), encoded by HK06_RS08765.
- L-alanine <=> D-alanine in the cytoplasm. Alanine Racemase (EC 5.1.1.1), encoded by 1001732.3.3898.peg.
- 2 D-alanine + ATP => ADP + D-Alanyl-D-alanine + proton + hydrogenphosphate in the cytoplasm. D-alanine--D-alanine ligase (EC 6.3.2.4), no gene assigned.
- N(omega)-(L-Arginino)succinate <=> L-arginine + Fumarate in the cytoplasm. Argininosuccinate Lyase (EC 4.3.2.1), encoded by 1001732.3.1874_26.peg or 1001732.3.536_25.peg.
- L-aspartate + ATP + L-citrulline => AMP + N(omega)-(L-Arginino)succinate + proton + Diphosphate in the cytoplasm. Argininosuccinate Synthase (EC 6.3.4.5), encoded by 1001732.3.1873_23.peg.
- L-aspartate + ATP + L-glutamine + Water => AMP + L-asparagine + L-glutamate + proton + Diphosphate in the cytoplasm. Asparagine Synthase (Glutamine-Hydrolysing) (EC 6.3.5.4), encoded by 1001732.3.1556_11.peg.
- L-asparagine + Water => L-aspartate + Ammonium in the cytoplasm. L-Asparagine Amidohydrolase / Cyanoamino Acid Metabolism / Nitrogen Metabolism Ec:3.5.1.1 Ec:3.5.1.38, encoded by 1001732.3.2273_15.peg.
- 2-Oxoglutarate + L-aspartate <=> L-glutamate + Oxaloacetate in the cytoplasm. Aspartate Transaminase (EC 2.6.1.1), encoded by 1001732.3.3472.peg or 1001732.3.3733.peg or 1001732.3.4555.peg or 1001732.3.647.peg or 1001732.3.672.peg or 1001732.3.86.peg.